SRR9220414.asm1 (Gibbons-Lab/2021_microbiome_course_data): Transport of unknown mechanism
Organism: an organism or community that the file does not name
5 reactions.
The model file names no subsystems; reactions are grouped by the subsystem or pathway that their identifiers have in BiGG, VMH, KEGG or MetaCyc, so a group may be only a fragment of its pathway.

- Acetamide [extracellular space] -> Acetamide [cytosol]. Acetamide transport, extracellular, no gene assigned.
- Biotin [cytosol] <-> Biotin [extracellular space]. Release of biotin across the basolatral membrane, no gene assigned.
- 4,5-dihydroxy-2,3-pentanedione [cytosol] -> 4,5-dihydroxy-2,3-pentanedione [extracellular space]. DHPt, no gene assigned.
- Isobutanol [cytosol] -> Isobutanol [extracellular space]. IBTOLt, no gene assigned.
- Thiamin [extracellular space] <-> Thiamin [cytosol]. Thiamine transprot (passive - red blood cell), no gene assigned.